Folate biosynthesis in Ligilactobacillus aviarius
Subsystem of Lactobacillus aviarius strain UMNLAv11 (Tjmoutinho/Lactobacillus), a genome-scale metabolic model of Ligilactobacillus aviarius. It holds 8 reactions and 3 genes.
The model file names no subsystems; reactions are grouped by the subsystem or pathway that their identifiers have in BiGG, VMH, KEGG or MetaCyc, so a group may be only a fragment of its pathway.

1. 5,6,7,8-tetrahydrobiopterin:NAD+ oxidoreductase, EC 1.5.1.34, 1.6.99.7
   NADH + H+ + Dihydrobiopterin ⇌ NAD + Tetrahydrobiopterin  (cytosol)
   Genes: 1606__SBML_DOT;SBML_DOT__peg_._869

2. 5,6,7,8-tetrahydrobiopterin:NADP+ oxidoreductase, EC 1.5.1.34
   NADPH + H+ + Dihydrobiopterin ⇌ NADP + Tetrahydrobiopterin  (cytosol)
   Genes: 1606__SBML_DOT;SBML_DOT__peg_._869

3. GTP 8,9-hydrolase, EC 3.5.4.16
   H2O + GTP → Formamidopyrimidine nucleoside triphosphate  (cytosol)
   Genes: 1606__SBML_DOT;SBML_DOT__peg_._491

4. formamidopyrimidine nucleoside triphosphate amidohydrolase, EC 3.5.4.16
   H2O + Formamidopyrimidine nucleoside triphosphate ⇌ Formate + H+ + 2,5-Diaminopyrimidine nucleoside triphosphate  (cytosol)
   Genes: 1606__SBML_DOT;SBML_DOT__peg_._491

5. 2,5-Diaminopyrimidine nucleoside triphosphate mutase, EC 3.5.4.16
   2,5-Diaminopyrimidine nucleoside triphosphate ⇌ 2,5-Diamino-6-(5'-triphosphoryl-3',4'-trihydroxy-2'-oxopentyl)- amino-4-oxopyrimidine  (cytosol)
   Genes: 1606__SBML_DOT;SBML_DOT__peg_._491

6. 2-Amino-4-hydroxy-6-(erythro-1,2,3-trihydroxypropyl) dihydropteridine triphosphate hydrolase, EC 3.5.4.16
   2,5-Diamino-6-(5'-triphosphoryl-3',4'-trihydroxy-2'-oxopentyl)- amino-4-oxopyrimidine → H2O + 7,8-Dihydroneopterin 3'-triphosphate  (cytosol)
   Genes: 1606__SBML_DOT;SBML_DOT__peg_._491

7. 7,8-dihydropteroate:L-glutamate ligase (ADP-forming), EC 6.3.2.12, 6.3.2.17
   ATP + L-Glutamate + Dihydropteroate → ADP + Phosphate + H+ + Dihydrofolate  (cytosol)
   Genes: 1606__SBML_DOT;SBML_DOT__peg_._188 and 1606__SBML_DOT;SBML_DOT__peg_._188

8. Tetrahydrofolate:L-glutamate gamma-ligase (ADP-forming), EC 6.3.2.17
   ATP + L-Glutamate + Tetrahydrofolate → ADP + Phosphate + H+ + THF-L-glutamate  (cytosol)
   Genes: 1606__SBML_DOT;SBML_DOT__peg_._188 and 1606__SBML_DOT;SBML_DOT__peg_._188